cholesterol degradation to androstenedione III (anaerobic) in Nostoc punctiforme
Subsystem of Nostoc-punctiforme (paromita98/RECONSTRUCTION-OF-GENOME-SCALE-METABOLIC-MODEL), a genome-scale metabolic model of Nostoc punctiforme. It holds 18 reactions and 1 gene.

1. 3beta-Hydroxyandrost-5-en-17-one:NAD+ 3-oxidoreductase/delta5-delta-4 isomerase, EC 5.3.3.1
   NAD + DHA <-> H+ + NADH + Androstenedione  (cytosol)
   Genes: NC_010628_1_8072991_8071549

2. 3beta-Hydroxyandrost-5-en-17-one:NADP+ 3-oxidoreductase, EC 5.3.3.1
   NADP + DHA <-> H+ + NADPH + Androstenedione  (cytosol)
   Genes: NC_010628_1_8072991_8071549

3. Pregnenolone:NAD+ 3-oxidoreductase, EC 5.3.3.1
   NAD + Pregnenolone <-> H+ + NADH + Progesterone  (cytosol)
   Genes: NC_010628_1_8072991_8071549

4. Pregnenolone:NADP+ 3-oxidoreductase, EC 5.3.3.1
   NADP + Pregnenolone <-> H+ + NADPH + Progesterone  (cytosol)
   Genes: NC_010628_1_8072991_8071549

5. Testosterone delta5-delat4-isomerase, EC 5.3.3.1
   H+ + NADH + Testosterone <-> NAD + Androstenediol  (cytosol)
   Genes: NC_010628_1_8072991_8071549

6. Testosterone delta5-delat4-isomerase, EC 5.3.3.1
   H+ + NADPH + Testosterone <-> NADP + Androstenediol  (cytosol)
   Genes: NC_010628_1_8072991_8071549

7. 3-Oxo-delta5-steroid delta5-delat4-isomerase, EC 5.3.3.1
   3-Oxo-delta5-steroid <-> 3-Oxo-delta4-steroid  (cytosol)
   Genes: NC_010628_1_8072991_8071549

8. Cortisol delta5-delat4-isomerase, EC 5.3.3.1
   H+ + NADH + Cortisol <-> NAD + 11beta,17alpha,21-Trihydroxypregnenolone  (cytosol)
   Genes: NC_010628_1_8072991_8071549

9. Cortisol delta5-delat4-isomerase, EC 5.3.3.1
   H+ + NADPH + Cortisol <-> NADP + 11beta,17alpha,21-Trihydroxypregnenolone  (cytosol)
   Genes: NC_010628_1_8072991_8071549

10. 17alpha-Hydroxypregnenolone:NAD+ 3-oxidoreductase, EC 5.3.3.1
   NAD + 17alpha-Hydroxypregnenolone <-> H+ + NADH + 17alpha-Hydroxyprogesterone  (cytosol)
   Genes: NC_010628_1_8072991_8071549

11. 17alpha-Hydroxypregnenolone:NADP+ 3-oxidoreductase, EC 5.3.3.1
   NADP + 17alpha-Hydroxypregnenolone <-> H+ + NADPH + 17alpha-Hydroxyprogesterone  (cytosol)
   Genes: NC_010628_1_8072991_8071549

12. 21-Hydroxypregnenolone:NAD+ 3-oxidoreductase, EC 5.3.3.1
   NAD + 21-Hydroxypregnenolone <-> H+ + NADH + DOC  (cytosol)
   Genes: NC_010628_1_8072991_8071549

13. 21-Hydroxypregnenolone:NADP+ 3-oxidoreductase, EC 5.3.3.1
   NADP + 21-Hydroxypregnenolone <-> H+ + NADPH + DOC  (cytosol)
   Genes: NC_010628_1_8072991_8071549

14. 16alpha-Hydroxyandrost-4-ene-3,17-dione delta5-delat4-isomerase, EC 5.3.3.1
   H+ + NADH + 4-Androsten-16alpha-ol-3,17-dione <-> NAD + 16alpha-Hydroxydehydroepiandrosterone  (cytosol)
   Genes: NC_010628_1_8072991_8071549

15. 16alpha-Hydroxyandrost-4-ene-3,17-dione delta5-delat4-isomerase, EC 5.3.3.1
   H+ + NADPH + 4-Androsten-16alpha-ol-3,17-dione <-> NADP + 16alpha-Hydroxydehydroepiandrosterone  (cytosol)
   Genes: NC_010628_1_8072991_8071549

16. 11-Deoxycortisol delta5-delat4-isomerase, EC 5.3.3.1
   H+ + NADH + Cortodoxone <-> NAD + 17alpha,21-Dihydroxypregnenolone  (cytosol)
   Genes: NC_010628_1_8072991_8071549

17. 11-Deoxycortisol delta5-delat4-isomerase, EC 5.3.3.1
   H+ + NADPH + Cortodoxone <-> NADP + 17alpha,21-Dihydroxypregnenolone  (cytosol)
   Genes: NC_010628_1_8072991_8071549

18. Delta5-3-ketosteroid isomerase, EC 5.3.3.1
   Campesterol <-> Campest-4-en-3beta-ol  (cytosol)
   Genes: NC_010628_1_8072991_8071549